Vitamin B6 metabolism in Halobacteroides halobius DSM 5150
Subsystem of KBase model GCF_000328625.1, a genome-scale metabolic model of Halobacteroides halobius DSM 5150. It holds 4 reactions and 6 genes.
The model file names no subsystems; reactions are grouped by the subsystem or pathway that their identifiers have in BiGG, VMH, KEGG or MetaCyc, so a group may be only a fragment of its pathway.

reaction | equation | compartment | EC | gene rule | PMID
rxn01331_c0: D-erythrose 4-phosphate:NAD+ oxidoreductase | H2O + NAD + D-Erythrose4-phosphate => NADH + 2 H+ + 4-Phosphoerythronate | cytosol | 1.2.1.72 | HALHA_RS10315 | -
rxn03951_c0: NAD-dependent threonine 4-phosphate dehydrogenase | NAD + 4-(Phosphonooxy)-threonine <=> NADH + H+ + 2-Amino-3-oxo-4-phosphonooxybutyrate | cytosol | 1.1.1.262 | HALHA_RS05840 and HALHA_RS05875 | -
rxn03446_c0: O-Phospho-4-hydroxy-L-threonine phospho-lyase (adding water) | H2O + 4-(Phosphonooxy)-threonine => Phosphate + 4-Hydroxy-L-threonine | cytosol | 4.2.3.1 | HALHA_RS10475 | -
rxn05144_c0: Pyridoxal 5-phosphate synthase | L-Glutamine + Glyceraldehyde3-phosphate + D-Ribulose5-phosphate => 3 H2O + Phosphate + Pyridoxal phosphate + L-Glutamate + H+ | cytosol | - | HALHA_RS08050 or HALHA_RS08045 | -